Glycine, serine and threonine metabolism in an organism or community that the file does not name
Subsystem of SRR9219862.asm1 (Gibbons-Lab/2021_microbiome_course_data), a genome-scale metabolic model of an organism or community that the file does not name. It holds 8 reactions and 15 genes.
The model file names no subsystems; reactions are grouped by the subsystem or pathway that their identifiers have in BiGG, VMH, KEGG or MetaCyc, so a group may be only a fragment of its pathway.

reaction | equation | compartment | EC | gene rule | PMID
CHOLD3 | Choline + NADP+ => Betaine aldehyde + H+ + NADPH | cytosol | - | k141_1208_2 or k141_402_30 | -
BEF | Betaine aldehyde + FAD + H2O => FADH2 + Glycine betaine + H+ | cytosol | - | k141_41_35 | -
Betaine-aldehyde dehydrogenase | Betaine aldehyde + H2O + NAD+ => Glycine betaine + 2 H+ + NADH | cytosol | 1.2.1.8 | k141_41_36 or k141_587_9 | -
DABAAT | L-2,4-Diaminobutanoate + 2-Oxoglutarate + H+ => L-Aspartate 4-semialdehyde + L-Glutamate | cytosol | 2.6.1.76 | k141_992_31 | -
Glycine-cleavage complex | Glycine + H+ + Lipoylprotein S2X => S Aminomethyldihydrolipoylprotein CH6NS2X + CO2 | cytosol | 1.4.4.2 | k141_595_57 or (k141_595_57 and k141_595_58) or (k141_595_57 and k141_595_59) or (k141_595_57 and k141_595_58 and k141_783_6) | -
2-Oxobutanoate dehydrogenase, cytosolic | 2-Oxobutanoate + CoA + NAD+ => CO2 + NADH + Propanoyl-CoA | cytosol | - | (k141_330_57 and k141_834_126) or (k141_41_23 and k141_834_126) | -
Serine racemase | L-Serine <=> D-Serine | cytosol | 5.1.1.10, 5.1.1.18 | k141_330_53 | -
L-serine ammonia-lyase | L-Serine => H+ + Ammonia + Pyruvate | cytosol | 4.3.1.15, 4.3.1.17, 4.3.1.19 | k141_89_8 | -

Genes: k141_41_35, k141_41_36, k141_587_9, k141_1208_2, k141_402_30, k141_992_31, k141_595_57, k141_595_58, k141_595_59, k141_783_6, k141_330_57, k141_834_126, k141_41_23, k141_330_53, k141_89_8